One subsystem of EMBL GEMs Neisseria shayeganii 871, a genome-scale metabolic model of Neisseria shayeganii 871: 36 reactions and 16 genes.
The model file names no subsystems; reactions are grouped by the subsystem or pathway that their identifiers have in BiGG, VMH, KEGG or MetaCyc, so a group may be only a fragment of its pathway.

reaction | equation | compartment | EC | gene rule | PMID
Acetoacetate transport via proton symport | Acetoacetate [extracellular space] + H+ [extracellular space] ⇌ Acetoacetate [cytosol] + H+ [cytosol] | several | - | WP_009118861.1 | -
Acetaldehyde reversible transport | Acetaldehyde [extracellular space] ⇌ Acetaldehyde [cytosol] | several | - | none (spontaneous) | -
2 oxoglutarate reversible transport via symport | 2-Oxoglutarate [extracellular space] + H+ [extracellular space] ⇌ 2-Oxoglutarate [cytosol] + H+ [cytosol] | several | - | WP_009119700.1 | -
L alanine reversible transport via proton symport | L-Alanine [extracellular space] + H+ [extracellular space] ⇌ L-Alanine [cytosol] + H+ [cytosol] | several | - | WP_009117917.1 or WP_009118926.1 | -
Alanine-Sodium symporter | L-Alanine [extracellular space] + Sodium [extracellular space] → L-Alanine [cytosol] + Sodium [cytosol] | several | - | WP_009117917.1 | -
L arganine reversible transport via proton symport | L-Arginine [extracellular space] + H+ [extracellular space] → L-Arginine [cytosol] + H+ [cytosol] | several | - | WP_009118858.1 | -
ARGtiDF | L-Arginine [extracellular space] ⇌ L-Arginine [cytosol] | several | - | WP_009118858.1 | -
Butyrate transport via proton symport, reversible | Butyrate (n-C4:0) [extracellular space] + H+ [extracellular space] ⇌ Butyrate (n-C4:0) [cytosol] + H+ [cytosol] | several | - | WP_009118861.1 | -
Benzoate transport (diffusion) | Benzoate [extracellular space] ⇌ Benzoate [cytosol] | several | - | none (spontaneous) | -
Lysine/Cadaverine antiporter | 1,5-Diaminopentane [cytosol] + H+ [extracellular space] + L-Lysine [extracellular space] → H+ [cytosol] + L-Lysine [cytosol] + 1,5-Diaminopentane [extracellular space] | several | - | - | -
LYStiDF | L-Lysine [extracellular space] ⇌ L-Lysine [cytosol] | several | - | WP_009118858.1 | -
Choline transport via proton symport | Choline [extracellular space] + H+ [extracellular space] ⇌ Choline [cytosol] + H+ [cytosol] | several | - | WP_009120117.1 | -
CO2 transporter via diffusion | CO2 [extracellular space] ⇌ CO2 [cytosol] | several | - | none (spontaneous) | -
D lactate transport via proton symport | H+ [extracellular space] + D-Lactate [extracellular space] ⇌ H+ [cytosol] + D-Lactate [cytosol] | several | - | WP_040660951.1 | -
Glycolate transport via proton symport, reversible | Glycolate [extracellular space] + H+ [extracellular space] ⇌ Glycolate [cytosol] + H+ [cytosol] | several | - | WP_040660951.1 | -
Glycine reversible transport via proton symport | Glycine [extracellular space] + H+ [extracellular space] ⇌ Glycine [cytosol] + H+ [cytosol] | several | - | WP_009117917.1 or WP_009118926.1 | -
H2O transport via diffusion | H2O [extracellular space] ⇌ H2O [cytosol] | several | - | none (spontaneous) | -
H2St | Hydrogen sulfide [extracellular space] ⇌ Hydrogen sulfide [cytosol] | several | - | none (spontaneous) | -
Potassium reversible transport  via proton symport | H+ [extracellular space] + Potassium [extracellular space] → H+ [cytosol] + Potassium [cytosol] | several | - | WP_009118197.1 | -
L lactate reversible transport via proton symport | H+ [extracellular space] + L-Lactate [extracellular space] ⇌ H+ [cytosol] + L-Lactate [cytosol] | several | - | WP_040660951.1 | -
L lysine reversible transport via proton symport | H+ [extracellular space] + L-Lysine [extracellular space] → H+ [cytosol] + L-Lysine [cytosol] | several | - | WP_009118262.1 | -
Nicotinic acid transport | Nicotinate [extracellular space] → Nicotinate [cytosol] | several | - | - | -
Sodium proton antiporter  HNA is 11 | Sodium [cytosol] + H+ [extracellular space] → H+ [cytosol] + Sodium [extracellular space] | several | - | WP_009119730.1 | -
Sodium proton antiporter (H:NA is 1.5) | 2 Sodium [cytosol] + 3 H+ [extracellular space] → 3 H+ [cytosol] + 2 Sodium [extracellular space] | several | - | WP_009118706.1 | -
Ammonia reversible transport | Ammonium [extracellular space] ⇌ Ammonium [cytosol] | several | - | none (spontaneous) | -
O2 transport  diffusion | O2 [extracellular space] ⇌ O2 [cytosol] | several | - | none (spontaneous) | -
Ornithine transport via diffusion | Ornithine [extracellular space] ⇌ Ornithine [cytosol] | several | - | WP_009118858.1 | -
L proline reversible transport via proton symport | H+ [extracellular space] + L-Proline [extracellular space] ⇌ H+ [cytosol] + L-Proline [cytosol] | several | - | WP_009118148.1 | -
Na+/Proline-L symporter | Sodium [extracellular space] + L-Proline [extracellular space] → Sodium [cytosol] + L-Proline [cytosol] | several | - | WP_009118148.1 or WP_040660266.1 | -
L-serine via sodium symport | Sodium [extracellular space] + L-Serine [extracellular space] → Sodium [cytosol] + L-Serine [cytosol] | several | - | WP_009118836.1 | -
Spermidine transport out via proton antiport | Spermidine [cytosol] + H+ [extracellular space] → H+ [cytosol] + Spermidine [extracellular space] | several | - | WP_009118379.1 | -
Succinate transport via proton symport | H+ [extracellular space] + Succinate [extracellular space] ⇌ H+ [cytosol] + Succinate [cytosol] | several | - | WP_009119700.1 | -
L-threonine  via sodium symport | Sodium [extracellular space] + L-Threonine [extracellular space] → Sodium [cytosol] + L-Threonine [cytosol] | several | - | WP_009118836.1 | -
Uracil transport via facilated diffusion | Uracil [extracellular space] ⇌ Uracil [cytosol] | several | - | WP_009117918.1 | -
Urea transport via facilitate diffusion | Urea [extracellular space] ⇌ Urea [cytosol] | several | - | - | -
Xanthosine transport in via proton symport | H+ [extracellular space] + Xanthosine [extracellular space] ⇌ H+ [cytosol] + Xanthosine [cytosol] | several | - | - | -

Genes: WP_009118861.1, WP_009119700.1, WP_009117917.1, WP_009118926.1, WP_009118858.1, WP_009120117.1, WP_040660951.1, WP_009118197.1, WP_009118262.1, WP_009119730.1, WP_009118706.1, WP_009118148.1, WP_040660266.1, WP_009118836.1, WP_009118379.1, WP_009117918.1

Subsystem: Transport, extracellular